1262777.0 (lanl/friendlyNets): Amino sugar and nucleotide sugar metabolism
Organism: Clostridium sp. CAG:167
10 reactions and 11 genes.
The model file names no subsystems; reactions are grouped by the subsystem or pathway that their identifiers have in BiGG, VMH, KEGG or MetaCyc, so a group may be only a fragment of its pathway.

1. UDP-N-acetylmuramate:NADP+ oxidoreductase, EC 1.1.1.158, 1.3.1.98
   NADP + UDP-MurNAc ⇌ UDP-N-acetylglucosamine enolpyruvate + NADPH + H+  (cytosol)
   Genes: CCZ91753.1

2. Acetyl-CoA:D-glucosamine-1-phosphate N-acetyltransferase, EC 2.3.1.157
   D-Glucosamine1-phosphate + Acetyl-CoA → N-Acetyl-D-glucosamine1-phosphate + CoA + H+  (cytosol)
   Genes: CCZ91639.1

3. UTP:N-acetyl-alpha-D-glucosamine-1-phosphate uridylyltransferase, EC 2.7.7.23
   UTP + N-Acetyl-D-glucosamine1-phosphate → PPi + UDP-N-acetylglucosamine  (cytosol)
   Genes: CCZ91639.1 or CCZ91494.1

4. UDP-N-acetyl-D-glucosamine 2-epimerase, EC 3.2.1.183, 5.1.3.14
   H2O + UDP-N-acetylglucosamine → N-Acetyl-D-mannosamine + UDP  (cytosol)
   Genes: CCZ91211.1

5. phosphoenolpyruvate:N-acetyl-D-mannosamine C-(1-carboxyvinyl)transferase (phosphate-hydrolysing, 2-carboxy-2-oxoethyl-forming), EC 2.5.1.56, 4.1.3.19
   H2O + Phosphoenolpyruvate + N-Acetyl-D-mannosamine → Phosphate + Neu5Ac  (cytosol)
   Genes: CCZ91208.1 or CCZ91210.1

6. CTP:N-acetylneuraminate cytidylyltransferase, EC 2.7.7.43
   Neu5Ac + CTP → CMP-N-acetylneuraminate + PPi + H+  (cytosol)
   Genes: CCZ91209.1

7. Phosphoenolpyruvate:UDP-N-acetyl-D-glucosamine 1-carboxyvinyl-transferase, EC 2.5.1.7
   UDP-N-acetylglucosamine + Phosphoenolpyruvate → Phosphate + UDP-N-acetylglucosamine enolpyruvate  (cytosol)
   Genes: CCZ91374.1 or CCZ90833.1

8. UDP-N-acetyl-D-glucosamine 4-epimerase, EC 5.1.3.2, 5.1.3.7
   UDP-N-acetylglucosamine → UDP-N-acetyl-D-galactosamine  (cytosol)

9. UDP-N-acetyl-D-glucosamine 2-epimerase, EC 5.1.3.14
   UDP-N-acetylglucosamine → UDP-N-acetyl-D-mannosamine  (cytosol)

10. D-Glucosamine 1-phosphate 1,6-phosphomutase, EC 5.4.2.10
   D-Glucosamine1-phosphate ⇌ D-Glucosamine phosphate  (cytosol)
   Genes: CCZ90448.1 or CCZ91162.1

Genes: CCZ91209.1, CCZ91211.1, CCZ91208.1, CCZ91210.1, CCZ91753.1, CCZ91374.1, CCZ90833.1, CCZ91639.1, CCZ90448.1, CCZ91162.1, CCZ91494.1